Gut microbiome atlas model msp_0374: Biotin metabolism
Organism: Gemmiger formicilis (metagenomic species pangenome msp_0374)
3 reactions.
The model file names no subsystems; reactions are grouped by the subsystem or pathway that their identifiers have in BiGG, VMH, KEGG or MetaCyc, so a group may be only a fragment of its pathway.

1. Biotin:CoA ligase (AMP-forming), EC 6.2.1.11, 6.3.4.9, 6.3.4.10, 6.3.4.11, 6.3.4.15
   PPi + Biotinyl-5-AMP => ATP + H+ + BIOT  (cytosol)

2. S-Adenosyl-L-methionine:8-amino-7-oxononanoate aminotransferase, EC 2.6.1.62
   7-8-Diaminononanoate + S-Adenosyl-4-methylthio-2-oxobutanoate => S-Adenosyl-L-methionine + 8-Amino-7-oxononanoate  (cytosol)

3. Biotinyl-5'-AMP:apo-[carboxylase] ligase (AMP-forming), EC 6.3.4.9, 6.3.4.10, 6.3.4.11, 6.3.4.15
   Biotinyl-5-AMP + Apo-[carboxylase] => AMP + Holo-[carboxylase]  (cytosol)